Pathway: Carbon metabolism - Neomoorella carbonis
KEGG pathway ncj01200
Organism: Neomoorella carbonis (Prokaryotes > Bacteria > Clostridia > Neomoorella)
Projected from a reference pathway through KEGG orthologs, so not all of it need apply to this organism.
Only part of this genome's gene assignments is listed here.
Class: Pathway map

Carbon metabolism is the most basic aspect of life. This map presents an overall view of central carbon metabolism, where the number of carbons is shown for each compound denoted by a circle, excluding a cofactor (CoA, CoM, THF, or THMPT) that is replaced by an asterisk. The map contains carbon utilization pathways of glycolysis (map00010), pentose phosphate pathway (map00030), and citrate cycle (map00020), and six known carbon fixation pathways (map00710 and map00720) as well as some pathways of methane metabolism (map00680). The six carbon fixation pathways are: (1) reductive pentose phosphate cycle (Calvin cycle) in plants and cyanobacteria that perform oxygenic photosynthesis, (2) reductive citrate cycle in photosynthetic green sulfur bacteria and some chemolithoautotrophs, (3) 3-hydroxypropionate bi-cycle in photosynthetic green nonsulfur bacteria, two variants of 4-hydroxybutyrate pathways in Crenarchaeota called (4) hydroxypropionate-hydroxybutyrate cycle and (5) dicarboxylate-hydroxybutyrate cycle, and (6) reductive acetyl-CoA pathway in methanogenic bacteria.

Glycolysis (Embden-Meyerhof pathway), glucose => pyruvate (module M00001, complete in this genome):
1. alpha-D-Glucose => alpha-D-Glucose 6-phosphate. ATP + alpha-D-Glucose <=> ADP + alpha-D-Glucose 6-phosphate (R01786, EC 2.7.1.2). Catalysed by glucokinase: glcK_1 (MCACP_04620), glkA (MCACP_06880), glcK_2 (MCACP_08760).
2. alpha-D-Glucose 6-phosphate <=> D-Fructose 6-phosphate (R13199, EC 5.3.1.9). Catalysed by glucose-6-phosphate isomerase, archaeal: pgiA_1 (MCACP_05370), pgiA_2 (MCACP_23890).
3. D-Fructose 6-phosphate => D-Fructose 1,6-bisphosphate. ATP + D-Fructose 6-phosphate <=> ADP + D-Fructose 1,6-bisphosphate (R00756, EC 2.7.1.11). Catalysed by 6-phosphofructokinase 1: pfkA (MCACP_20650); ATP-dependent phosphofructokinase / diphosphate-dependent phosphofructokinase: pfp (MCACP_14280), pfkA2 (MCACP_19320).
4. D-Fructose 1,6-bisphosphate <=> Glycerone phosphate + D-Glyceraldehyde 3-phosphate (R01068, EC 4.1.2.13). Catalysed by fructose 1,6-bisphosphate aldolase/phosphatase: fbp (MCACP_25140); fructose-bisphosphate aldolase, class II: ydjI (MCACP_00260), fba (MCACP_27080).
5. Glycerone phosphate <=> D-Glyceraldehyde 3-phosphate. D-Glyceraldehyde 3-phosphate <=> Glycerone phosphate (R01015, EC 5.3.1.1). Catalysed by triosephosphate isomerase (TIM): tpiA (MCACP_02790).
6. D-Glyceraldehyde 3-phosphate <=> 3-Phospho-D-glyceroyl phosphate. D-Glyceraldehyde 3-phosphate + Orthophosphate + NAD+ <=> 3-Phospho-D-glyceroyl phosphate + NADH + H+ (R01061, EC 1.2.1.12). Catalysed by glyceraldehyde 3-phosphate dehydrogenase (phosphorylating): gap (MCACP_02770).
7. 3-Phospho-D-glyceroyl phosphate <=> 3-Phospho-D-glycerate. ATP + 3-Phospho-D-glycerate <=> ADP + 3-Phospho-D-glyceroyl phosphate (R01512, EC 2.7.2.3). Catalysed by phosphoglycerate kinase: pgk (MCACP_02780).
8. 3-Phospho-D-glycerate <=> 2-Phospho-D-glycerate. 2-Phospho-D-glycerate <=> 3-Phospho-D-glycerate (R01518, EC 5.4.2.12). Catalysed by 2,3-bisphosphoglycerate-independent phosphoglycerate mutase: gpmI (MCACP_02800).
9. 2-Phospho-D-glycerate <=> Phosphoenolpyruvate. 2-Phospho-D-glycerate <=> Phosphoenolpyruvate + H2O (R00658, EC 4.2.1.11). Catalysed by enolase 1/2/3: eno (MCACP_02810).
10. Phosphoenolpyruvate => Pyruvate. ATP + Pyruvate <=> ADP + Phosphoenolpyruvate (R00200, EC 2.7.1.40). Catalysed by pyruvate kinase: pyk (MCACP_20640).

Reductive acetyl-CoA pathway (Wood-Ljungdahl pathway) (module M00377, complete in this genome):
1. CO2 <=> CO. CO + H2O + 2 Oxidized ferredoxin <=> CO2 + 2 Reduced ferredoxin + 2 H+ (R07157, EC 1.2.7.4). Catalysed by anaerobic carbon-monoxide dehydrogenase iron sulfur subunit: padI (MCACP_04650), cooF (MCACP_14890), dmsB_7 (MCACP_22500); anaerobic carbon-monoxide dehydrogenase catalytic subunit: acsA (MCACP_13770), cooS1 (MCACP_21770), cooS2_2 (MCACP_22510).
2. From the substrate of step 1: CO2 => Formate. Formate + NADP+ <=> CO2 + NADPH + H+ (R00134, EC 1.17.1.10). Catalysed by formate dehydrogenase (NADP+) alpha subunit: fdhF (MCACP_26250).
3. Formate + Tetrahydrofolate => 10-Formyltetrahydrofolate. Tetrahydrofolate + Formate + ATP <=> ADP + Orthophosphate + 10-Formyltetrahydrofolate (R00943, EC 6.3.4.3). Catalysed by formate--tetrahydrofolate ligase: fhs (MCACP_01330).
4. 10-Formyltetrahydrofolate => 5,10-Methenyltetrahydrofolate. 5,10-Methenyltetrahydrofolate + H2O <=> 10-Formyltetrahydrofolate + H+ (R01655, EC 3.5.4.9). Catalysed by methylenetetrahydrofolate dehydrogenase (NADP+) / methenyltetrahydrofolate cyclohydrolase: folD (MCACP_16670).
5. 5,10-Methenyltetrahydrofolate => 5,10-Methylenetetrahydrofolate. 5,10-Methylenetetrahydrofolate + NADP+ <=> 5,10-Methenyltetrahydrofolate + NADPH (R01220, EC 1.5.1.5). Catalysed by methylenetetrahydrofolate dehydrogenase (NADP+) / methenyltetrahydrofolate cyclohydrolase: folD.
6. 5,10-Methylenetetrahydrofolate => 5-Methyltetrahydrofolate. 5-Methyltetrahydrofolate + NAD+ <=> 5,10-Methylenetetrahydrofolate + NADH + H+ (R07168, EC 1.5.1.54). Catalysed by methylenetetrahydrofolate reductase (NADH): metF (MCACP_13650).
7. CO + 5-Methyltetrahydrofolate => Tetrahydrofolate + Acetyl-CoA. 5-Methyltetrahydrofolate + Co(I) corrinoid protein + H+ <=> Methyl-Co(III) corrinoid protein + Tetrahydrofolate (R02289, EC 2.1.1.258). Catalysed by 5-methyltetrahydrofolate corrinoid/iron sulfur protein methyltransferase: acsE_1 (MCACP_13710). Then: Acetyl-CoA + Co(I) corrinoid protein + H+ <=> CO + Methyl-Co(III) corrinoid protein + CoA (R08433, EC 2.3.1.169). Catalysed by acetyl-CoA synthase: acsB (MCACP_13760). Alternatively: Tetrahydrofolate + Acetyl-CoA <=> 5-Methyltetrahydrofolate + CoA + CO (R10243, EC 2.1.1.258, 2.3.1.169). Catalysed by acetyl-CoA decarbonylase/synthase, CODH/ACS complex subunit delta: acsD (MCACP_13720); acetyl-CoA decarbonylase/synthase, CODH/ACS complex subunit gamma: acsC (MCACP_13750); acetyl-CoA synthase: acsB; 5-methyltetrahydrofolate corrinoid/iron sulfur protein methyltransferase: acsE_1.

Pentose phosphate pathway, non-oxidative phase, fructose-6P => ribose-5P (module M00007, complete in this genome):
1. D-Fructose 6-phosphate + D-Glyceraldehyde 3-phosphate <=> D-Erythrose 4-phosphate + D-Xylulose 5-phosphate (R01067, EC 2.2.1.1). Catalysed by transketolase: aptA (MCACP_02540), aptB (MCACP_02550).
2. D-Erythrose 4-phosphate + D-Fructose 6-phosphate <=> Sedoheptulose 7-phosphate + D-Glyceraldehyde 3-phosphate. Sedoheptulose 7-phosphate + D-Glyceraldehyde 3-phosphate <=> D-Erythrose 4-phosphate + D-Fructose 6-phosphate (R08575, EC 2.2.1.2). Catalysed by transaldolase: tal (MCACP_27060).
3. Sedoheptulose 7-phosphate + D-Glyceraldehyde 3-phosphate <=> D-Ribose 5-phosphate + D-Xylulose 5-phosphate (R01641, EC 2.2.1.1). Catalysed by transketolase: aptA, aptB.
4. D-Xylulose 5-phosphate <=> D-Ribulose 5-phosphate. D-Ribulose 5-phosphate <=> D-Xylulose 5-phosphate (R01529, EC 5.1.3.1). Catalysed by ribulose-phosphate 3-epimerase: rpe (MCACP_09630).
5. D-Ribulose 5-phosphate <=> D-Ribose 5-phosphate. D-Ribose 5-phosphate <=> D-Ribulose 5-phosphate (R01056, EC 5.3.1.6). Catalysed by ribose 5-phosphate isomerase B: ywlF (MCACP_26960).

Glycine cleavage system (module M00621, complete in this genome):
1. Glycine + Lipoylprotein <=> [Protein]-S8-aminomethyldihydrolipoyllysine + CO2 (R03425, EC 1.4.4.2). Catalysed by glycine cleavage system P protein (glycine dehydrogenase) subunit 1: gcvPA (MCACP_21360); glycine cleavage system P protein (glycine dehydrogenase) subunit 2: gcvPB (MCACP_21350).
2. [Protein]-S8-aminomethyldihydrolipoyllysine + Tetrahydrofolate <=> Dihydrolipoylprotein + 5,10-Methylenetetrahydrofolate + Ammonia (R04125, EC 2.1.2.10). Catalysed by glycine cleavage system T protein (aminomethyltransferase): gcvT (MCACP_21380).
3. Dihydrolipoylprotein => Lipoylprotein. Dihydrolipoylprotein + NAD+ <=> Lipoylprotein + NADH + H+ (R03815, EC 1.8.1.4). Catalysed by dihydrolipoyl dehydrogenase: lpdG (MCACP_19570).
4. From the substrate of step 2: Glycine + Tetrahydrofolate => Ammonia + 5,10-Methylenetetrahydrofolate. Glycine + Tetrahydrofolate + NAD+ <=> 5,10-Methylenetetrahydrofolate + Ammonia + CO2 + NADH + H+ (R01221, EC 1.4.1.27). Catalysed by glycine cleavage system P protein (glycine dehydrogenase) subunit 1: gcvPA; glycine cleavage system P protein (glycine dehydrogenase) subunit 2: gcvPB; dihydrolipoyl dehydrogenase: lpdG; glycine cleavage system T protein (aminomethyltransferase): gcvT; glycine cleavage system H protein: gcvH_1 (MCACP_21370), gcvH_2 (MCACP_24600).

Citrate cycle, first carbon oxidation, oxaloacetate => 2-oxoglutarate (module M00010, complete in this genome):
1. Oxaloacetate + Acetyl-CoA <=> Citrate. Citrate + CoA <=> Acetyl-CoA + H2O + Oxaloacetate (R00351, EC 2.3.3.5). Catalysed by 2-methylcitrate synthase: gltA (MCACP_04210).
2. Citrate => Isocitrate. Citrate <=> cis-Aconitate + H2O (R01325, EC 4.2.1.3). Catalysed by aconitate hydratase A / 2-methylisocitrate dehydratase: leuC (MCACP_20820). Then: Isocitrate <=> cis-Aconitate + H2O (R01900, EC 4.2.1.3). Catalysed by aconitate hydratase A / 2-methylisocitrate dehydratase: leuC. Alternatively: Citrate <=> Isocitrate (R01324, EC 4.2.1.3). Catalysed by aconitate hydratase A / 2-methylisocitrate dehydratase: leuC.
3. Isocitrate <=> 2-Oxoglutarate. Isocitrate + NAD+ <=> 2-Oxoglutarate + CO2 + NADH + H+ (R00709, EC 1.1.1.41). Catalysed by isocitrate dehydrogenase (NAD+): icd (MCACP_10460).

Pyruvate oxidation, pyruvate => acetyl-CoA (module M00307, complete in this genome):
1. Pyruvate + Thiamin diphosphate => 2-(alpha-Hydroxyethyl)thiamine diphosphate. Reaction R00014.
2. 2-(alpha-Hydroxyethyl)thiamine diphosphate + Enzyme N6-(lipoyl)lysine => [Dihydrolipoyllysine-residue acetyltransferase] S-acetyldihydrolipoyllysine + Thiamin diphosphate. Reaction R03270.
3. [Dihydrolipoyllysine-residue acetyltransferase] S-acetyldihydrolipoyllysine => Acetyl-CoA + Enzyme N6-(dihydrolipoyl)lysine. Reaction R02569.
  Alternative to steps 1-3: Pyruvate => Acetyl-CoA. Pyruvate + CoA + NAD+ <=> Acetyl-CoA + CO2 + NADH + H+ (R00209, EC 1.2.1.104). Catalysed by dihydrolipoyl dehydrogenase: lpdG. Alternatively: 2 Reduced ferredoxin + Acetyl-CoA + CO2 + 2 H+ <=> 2 Oxidized ferredoxin + Pyruvate + CoA (R01196, EC 1.2.7.1, 1.2.7.11). Catalysed by pyruvate ferredoxin oxidoreductase alpha subunit: MCACP_21070, porA (MCACP_26210); pyruvate ferredoxin oxidoreductase beta subunit: MCACP_21060, MCACP_26200; pyruvate ferredoxin oxidoreductase delta subunit: MCACP_21080, MCACP_26220; pyruvate ferredoxin oxidoreductase gamma subunit: padE (MCACP_21090); 2-oxoglutarate/2-oxoacid ferredoxin oxidoreductase subunit alpha: korA (MCACP_00520); 2-oxoglutarate/2-oxoacid ferredoxin oxidoreductase subunit beta: korB (MCACP_00530); 2-oxoisovalerate/pyruvate ferredoxin oxidoreductase gamma subunit: porC_2 (MCACP_26190); pyruvate-ferredoxin/flavodoxin oxidoreductase: MCACP_00910. Alternatively: Pyruvate + CoA + Oxidized flavodoxin <=> Acetyl-CoA + CO2 + Reduced flavodoxin (R10866, EC 1.2.8.1). Catalysed by pyruvate-ferredoxin/flavodoxin oxidoreductase: MCACP_00910.
4. Enzyme N6-(dihydrolipoyl)lysine => Enzyme N6-(lipoyl)lysine. Enzyme N6-(dihydrolipoyl)lysine + NAD+ <=> Enzyme N6-(lipoyl)lysine + NADH + H+ (R07618, EC 1.8.1.4). Catalysed by dihydrolipoyl dehydrogenase: lpdG.

Cysteine biosynthesis, serine => cysteine (module M00021, complete in this genome):
1. L-Serine => O-Acetyl-L-serine. L-Serine + Acetyl-CoA <=> O-Acetyl-L-serine + CoA (R00586, EC 2.3.1.30). Catalysed by serine O-acetyltransferase: cysE (MCACP_27920).
2. O-Acetyl-L-serine + Hydrogen sulfide => L-Cysteine. O-Acetyl-L-serine + Hydrogen sulfide <=> L-Cysteine + Acetate (R00897, EC 2.5.1.47). Catalysed by cysteine synthase: cysK (MCACP_19030), cysK1 (MCACP_21760).

Phosphate acetyltransferase-acetate kinase pathway, acetyl-CoA => acetate (module M00579, complete in this genome):
1. Acetyl-CoA <=> Acetyl phosphate. Acetyl-CoA + Orthophosphate <=> CoA + Acetyl phosphate (R00230, EC 2.3.1.8). Catalysed by putative phosphotransacetylase: pduL_1 (MCACP_09090), pduL_2 (MCACP_10930), pduL_3 (MCACP_13540), pduL_4 (MCACP_25900).
2. Acetyl phosphate <=> Acetate. ATP + Acetate <=> ADP + Acetyl phosphate (R00315, EC 2.7.2.1). Catalysed by acetate kinase: ackA_1 (MCACP_09860), ackA_2 (MCACP_25880).

Reductive pentose phosphate cycle (Calvin cycle) (module M00165, partly present):
1. CO2 + D-Ribulose 1,5-bisphosphate => 3-Phospho-D-glycerate. Reaction R00024.
2. 3-Phospho-D-glycerate <=> 3-Phospho-D-glyceroyl phosphate. Reaction R01512 (pgk), as in step 7 of module M00001.
3. 3-Phospho-D-glyceroyl phosphate <=> D-Glyceraldehyde 3-phosphate. Reaction R01061 (gap), as in step 6 of module M00001.
4. D-Glyceraldehyde 3-phosphate <=> Glycerone phosphate. Reaction R01015 (tpiA), as in step 5 of module M00001.
5. D-Glyceraldehyde 3-phosphate + Glycerone phosphate <=> D-Fructose 1,6-bisphosphate. Reaction R01068 (fbp, ydjI, fba), as in step 4 of module M00001.
6. D-Fructose 1,6-bisphosphate => D-Fructose 6-phosphate. D-Fructose 1,6-bisphosphate + H2O <=> D-Fructose 6-phosphate + Orthophosphate (R00762, EC 3.1.3.11). Catalysed by fructose 1,6-bisphosphate aldolase/phosphatase: fbp.
7. D-Fructose 6-phosphate + D-Glyceraldehyde 3-phosphate <=> D-Erythrose 4-phosphate + D-Xylulose 5-phosphate. Reaction R01067 (aptA, aptB), as in step 1 of module M00007.
8. D-Erythrose 4-phosphate + Glycerone phosphate => Sedoheptulose 1,7-bisphosphate. Sedoheptulose 1,7-bisphosphate <=> Glycerone phosphate + D-Erythrose 4-phosphate (R01829, EC 4.1.2.13). Catalysed by fructose-bisphosphate aldolase, class II: ydjI, fba.
9. From the product of step 7: D-Erythrose 4-phosphate + D-Fructose 6-phosphate <=> Sedoheptulose 7-phosphate + D-Glyceraldehyde 3-phosphate. Reaction R08575 (tal), as in step 2 of module M00007.
10. From the product of step 8: Sedoheptulose 1,7-bisphosphate => Sedoheptulose 7-phosphate. Reaction R01845.
11. Sedoheptulose 7-phosphate + D-Glyceraldehyde 3-phosphate <=> D-Ribose 5-phosphate + D-Xylulose 5-phosphate. Reaction R01641 (aptA, aptB), as in step 3 of module M00007.
12. D-Ribose 5-phosphate <=> D-Ribulose 5-phosphate. Reaction R01056 (ywlF), as in step 5 of module M00007.
13. From the product of step 11: D-Xylulose 5-phosphate <=> D-Ribulose 5-phosphate. Reaction R01529 (rpe), as in step 4 of module M00007.
14. D-Ribulose 5-phosphate => D-Ribulose 1,5-bisphosphate. Reaction R01523.

Pentose phosphate pathway (Pentose phosphate cycle) (module M00004, partly present):
1. beta-D-Glucose 6-phosphate => D-Glucono-1,5-lactone 6-phosphate. beta-D-Glucose 6-phosphate + NADP+ <=> D-Glucono-1,5-lactone 6-phosphate + NADPH + H+ (R02736, EC 1.1.1.363, 1.1.1.49). Catalysed by glucose-6-phosphate 1-dehydrogenase: zwf (MCACP_25830). Alternatively: beta-D-Glucose 6-phosphate + NAD+ <=> D-Glucono-1,5-lactone 6-phosphate + NADH + H+ (R10907, EC 1.1.1.363). Catalysed by glucose-6-phosphate 1-dehydrogenase: zwf.
2. D-Glucono-1,5-lactone 6-phosphate => 6-Phospho-D-gluconate. Reaction R02035.
3. 6-Phospho-D-gluconate => D-Ribulose 5-phosphate. 6-Phospho-D-gluconate + NADP+ <=> D-Ribulose 5-phosphate + CO2 + NADPH + H+ (R01528, EC 1.1.1.44). Catalysed by 6-phosphogluconate dehydrogenase: MCACP_14750. Alternatively: 6-Phospho-D-gluconate + NAD+ <=> D-Ribulose 5-phosphate + CO2 + NADH + H+ (R10221, EC 1.1.1.343). Catalysed by 6-phosphogluconate dehydrogenase: MCACP_14750.
4. D-Ribulose 5-phosphate <=> D-Xylulose 5-phosphate. Reaction R01529 (rpe), as in step 4 of module M00007.
5. From the product of step 3: D-Ribulose 5-phosphate <=> D-Ribose 5-phosphate. Reaction R01056 (ywlF), as in step 5 of module M00007.
6. D-Ribose 5-phosphate + D-Xylulose 5-phosphate <=> Sedoheptulose 7-phosphate + D-Glyceraldehyde 3-phosphate. Reaction R01641 (aptA, aptB), as in step 3 of module M00007.
7. Sedoheptulose 7-phosphate + D-Glyceraldehyde 3-phosphate <=> D-Erythrose 4-phosphate + D-Fructose 6-phosphate. Reaction R08575 (tal), as in step 2 of module M00007.
8. D-Erythrose 4-phosphate + D-Xylulose 5-phosphate <=> D-Fructose 6-phosphate + D-Glyceraldehyde 3-phosphate. Reaction R01067 (aptA, aptB), as in step 1 of module M00007.
9. D-Fructose 6-phosphate <=> alpha-D-Glucose 6-phosphate. Reaction R13199 (pgiA_1, pgiA_2), as in step 2 of module M00001.
10. alpha-D-Glucose 6-phosphate <=> beta-D-Glucose 6-phosphate (R02739, EC 5.3.1.9). Catalysed by glucose-6-phosphate isomerase, archaeal: pgiA_1, pgiA_2.

Reductive citrate cycle (Arnon-Buchanan cycle) (module M00173, partly present):
1. Acetyl-CoA <=> Pyruvate. Reaction R01196 (MCACP_21070, porA, MCACP_21060, MCACP_26200, MCACP_21080, MCACP_26220, padE, korA, korB, porC_2, MCACP_00910), as in the alternative to steps 1-3 of module M00307. Alternatively: Reaction R10866 (MCACP_00910), as in the alternative to steps 1-3 of module M00307.
2. Pyruvate => Phosphoenolpyruvate. ATP + Pyruvate + Orthophosphate <=> AMP + Phosphoenolpyruvate + Diphosphate (R00206, EC 2.7.9.1). Catalysed by pyruvate, orthophosphate dikinase: ppdK (MCACP_06840).
3. Phosphoenolpyruvate => Oxaloacetate. Reaction R00345.
  Alternative to steps 2-3: Pyruvate => Oxaloacetate. ATP + Pyruvate + HCO3- <=> ADP + Orthophosphate + Oxaloacetate (R00344, EC 6.4.1.1). Catalysed by pyruvate carboxylase subunit B: oadA_2 (MCACP_20630).
4. Oxaloacetate <=> (S)-Malate. (S)-Malate + NAD+ <=> Oxaloacetate + NADH + H+ (R00342, EC 1.1.1.37). Catalysed by malate dehydrogenase: mdh (MCACP_19830).
5. (S)-Malate <=> Fumarate. (S)-Malate <=> Fumarate + H2O (R01082, EC 4.2.1.2). Catalysed by fumarate hydratase subunit alpha: ttdA (MCACP_23820); fumarate hydratase subunit beta: fumB (MCACP_23810).
6. Fumarate <=> Succinate. Reaction R02164 or R00402.
7. Succinate <=> Succinyl-CoA. ATP + Succinate + CoA <=> ADP + Orthophosphate + Succinyl-CoA (R00405, EC 6.2.1.5). Catalysed by succinyl-CoA synthetase alpha subunit: sucD_1 (MCACP_01440), sucD_3 (MCACP_11300); succinyl-CoA synthetase beta subunit: sucC_1 (MCACP_01420), sucC_2 (MCACP_11290).
8. Succinyl-CoA <=> 2-Oxoglutarate. 2 Reduced ferredoxin + Succinyl-CoA + CO2 + 2 H+ <=> 2 Oxidized ferredoxin + 2-Oxoglutarate + CoA (R01197, EC 1.2.7.11, 1.2.7.3). Catalysed by 2-oxoglutarate/2-oxoacid ferredoxin oxidoreductase subunit alpha: korA; 2-oxoglutarate/2-oxoacid ferredoxin oxidoreductase subunit beta: korB; 2-oxoglutarate ferredoxin oxidoreductase subunit delta: MCACP_00550.
9. 2-Oxoglutarate <=> Isocitrate. Reaction R00267.
10. Isocitrate => cis-Aconitate. Reaction R01900 (leuC), as in step 2 of module M00010.
11. cis-Aconitate => Citrate. Reaction R01325 (leuC), as in step 2 of module M00010.
12. Citrate => (3S)-Citryl-CoA. Reaction R01322.
13. (3S)-Citryl-CoA => Oxaloacetate + Acetyl-CoA. Reaction R00354.

Semi-phosphorylative Entner-Doudoroff pathway, gluconate => glycerate-3P (module M00308, partly present):
1. D-Gluconic acid => 2-Dehydro-3-deoxy-D-gluconate. Reaction R01538.
2. 2-Dehydro-3-deoxy-D-gluconate => 2-Dehydro-3-deoxy-6-phospho-D-gluconate. ATP + 2-Dehydro-3-deoxy-D-gluconate <=> ADP + 2-Dehydro-3-deoxy-6-phospho-D-gluconate (R01541, EC 2.7.1.45). Catalysed by 2-dehydro-3-deoxygluconokinase: kdgK (MCACP_18130).
3. 2-Dehydro-3-deoxy-6-phospho-D-gluconate <=> D-Glyceraldehyde 3-phosphate + Pyruvate (R05605, EC 4.1.2.14). Catalysed by 2-dehydro-3-deoxyphosphogluconate aldolase / (4S)-4-hydroxy-2-oxoglutarate aldolase: kdgA (MCACP_18140).
4. D-Glyceraldehyde 3-phosphate <=> 3-Phospho-D-glyceroyl phosphate. Reaction R01061 (gap), as in step 6 of module M00001.
5. 3-Phospho-D-glyceroyl phosphate <=> 3-Phospho-D-glycerate. Reaction R01512 (pgk), as in step 7 of module M00001.

Serine biosynthesis, glycerate-3P => serine (module M00020, partly present):
1. 3-Phospho-D-glycerate => 3-Phosphonooxypyruvate. 3-Phospho-D-glycerate + NAD+ <=> 3-Phosphonooxypyruvate + NADH + H+ (R01513, EC 1.1.1.95). Catalysed by D-3-phosphoglycerate dehydrogenase / 2-oxoglutarate reductase: serA (MCACP_00350), ghrB (MCACP_05660).
2. 3-Phosphonooxypyruvate => O-Phospho-L-serine. Reaction R04173.
3. O-Phospho-L-serine => L-Serine. O-Phospho-L-serine + H2O <=> L-Serine + Orthophosphate (R00582, EC 3.1.3.3). Catalysed by phosphoserine phosphatase: pspA (MCACP_12760).

Further reactions:
  Acetyl-CoA => Malonyl-CoA. ATP + Acetyl-CoA + HCO3- <=> ADP + Orthophosphate + Malonyl-CoA (R00742, EC 6.4.1.2). Catalysed by acetyl-CoA carboxylase, biotin carboxylase subunit: accC (MCACP_16760).
  4-Hydroxybutyryl-CoA <=> Crotonoyl-CoA. 4-Hydroxybutyryl-CoA <=> Crotonoyl-CoA + H2O (R10782, EC 4.2.1.120). Catalysed by 4-hydroxybutyryl-CoA dehydratase / vinylacetyl-CoA-Delta-isomerase: abfD (MCACP_25390).
  Crotonoyl-CoA <=> (S)-3-Hydroxybutanoyl-CoA. (S)-3-Hydroxybutanoyl-CoA <=> Crotonoyl-CoA + H2O (R03026, EC 4.2.1.150). Catalysed by short-chain-enoyl-CoA hydratase: crt (MCACP_25260).
  Acetoacetyl-CoA <=> Acetyl-CoA. 2 Acetyl-CoA <=> CoA + Acetoacetyl-CoA (R00238, EC 2.3.1.9). Catalysed by acetyl-CoA C-acetyltransferase: MCACP_23690, thlA (MCACP_25330).
  (R)-3-Hydroxybutanoyl-CoA <=> Crotonoyl-CoA. (R)-3-Hydroxybutanoyl-CoA <=> Crotonoyl-CoA + H2O (R03027, EC 4.2.1.55). Catalysed by 3-hydroxybutyryl-CoA dehydratase: MCACP_14230.
  Glycine => L-Serine. 5,10-Methylenetetrahydrofolate + Glycine + H2O <=> Tetrahydrofolate + L-Serine (R00945, EC 2.1.2.1). Catalysed by glycine hydroxymethyltransferase: glyA (MCACP_26940).
  (S)-Malate <=> Pyruvate. (S)-Malate + NAD+ <=> Pyruvate + CO2 + NADH + H+ (R00214, EC 1.1.1.38). Catalysed by malate dehydrogenase (oxaloacetate-decarboxylating): MCACP_01460.
  CO2 <=> Formylmethanofuran. Formylmethanofuran + 2 Oxidized ferredoxin + H2O <=> Methanofuran + 2 Reduced ferredoxin + CO2 + 2 H+ (R03015, EC 1.2.7.12). Catalysed by formylmethanofuran dehydrogenase subunit E: MCACP_20430.
  Coenzyme M 7-mercaptoheptanoylthreonine-phosphate heterodisulfide => Coenzyme B + Coenzyme M. Coenzyme B + Coenzyme M + 2 Oxidized ferredoxin <=> Coenzyme M 7-mercaptoheptanoylthreonine-phosphate heterodisulfide + 2 Reduced ferredoxin + 2 H+ (R11931, EC 1.8.7.3). Catalysed by heterodisulfide reductase subunit A2: ndhI_1 (MCACP_08580), hdrA (MCACP_13680), MCACP_20570; heterodisulfide reductase subunit B2: sdhE_1 (MCACP_08560); heterodisulfide reductase subunit C2: MCACP_08550, hdrC (MCACP_13700).
  Coenzyme M 7-mercaptoheptanoylthreonine-phosphate heterodisulfide => Coenzyme B + Coenzyme M. Coenzyme B + Coenzyme M + 2 Coenzyme F420 + 2 Reduced ferredoxin + 2 H+ <=> Coenzyme M 7-mercaptoheptanoylthreonine-phosphate heterodisulfide + 2 Reduced coenzyme F420 + 2 Oxidized ferredoxin (R11928, EC 1.8.98.4). Catalysed by heterodisulfide reductase subunit A2: ndhI_1, hdrA, MCACP_20570; heterodisulfide reductase subunit B2: sdhE_1; heterodisulfide reductase subunit C2: MCACP_08550, hdrC.
  Coenzyme M 7-mercaptoheptanoylthreonine-phosphate heterodisulfide => Coenzyme B + Coenzyme M. Coenzyme B + Coenzyme M + 2 Reduced ferredoxin + 2 H+ <=> Coenzyme M 7-mercaptoheptanoylthreonine-phosphate heterodisulfide + 2 Oxidized ferredoxin + 2 Hydrogen (R11943, EC 1.8.98.5). Catalysed by heterodisulfide reductase subunit A2: ndhI_1, hdrA, MCACP_20570; heterodisulfide reductase subunit B2: sdhE_1; heterodisulfide reductase subunit C2: MCACP_08550, hdrC; F420-non-reducing hydrogenase iron-sulfur subunit: mvhD (MCACP_13670).
  Coenzyme M 7-mercaptoheptanoylthreonine-phosphate heterodisulfide => Coenzyme B + Coenzyme M. Coenzyme B + Coenzyme M + 2 Reduced ferredoxin + 2 CO2 + 2 H+ <=> Coenzyme M 7-mercaptoheptanoylthreonine-phosphate heterodisulfide + 2 Oxidized ferredoxin + 2 Formate (R11944, EC 1.8.98.6). Catalysed by heterodisulfide reductase subunit A2: ndhI_1, hdrA, MCACP_20570; heterodisulfide reductase subunit B2: sdhE_1; heterodisulfide reductase subunit C2: MCACP_08550, hdrC; F420-non-reducing hydrogenase iron-sulfur subunit: mvhD.
  Acetate => Acetyl-CoA. ATP + Acetate + CoA <=> AMP + Diphosphate + Acetyl-CoA (R00235, EC 6.2.1.1). Catalysed by acetyl-CoA synthetase: acsA (MCACP_24360).
  Acetyl-CoA => 5-Methyl-5,6,7,8-tetrahydromethanopterin. Acetyl-CoA + 5,6,7,8-Tetrahydromethanopterin <=> CoA + 5-Methyl-5,6,7,8-tetrahydromethanopterin + CO (R09096). Catalysed by acetyl-CoA decarbonylase/synthase, CODH/ACS complex subunit delta: acsD; acetyl-CoA decarbonylase/synthase, CODH/ACS complex subunit gamma: acsC.
  Propanoyl-CoA => Propenoyl-CoA. Electron-transferring flavoprotein + Propanoyl-CoA <=> Reduced electron-transferring flavoprotein + Propenoyl-CoA (R04432, EC 1.3.8.1). Catalysed by butyryl-CoA dehydrogenase: bcd_1 (MCACP_14220), bcd_2 (MCACP_25310).
  Oxaloacetate => Phosphoenolpyruvate. ATP + Oxaloacetate <=> ADP + Phosphoenolpyruvate + CO2 (R00341, EC 4.1.1.49). Catalysed by phosphoenolpyruvate carboxykinase (ATP): pckA (MCACP_20870).
  Methanol => 2-(Methylthio)ethanesulfonate. Methanol + Coenzyme M <=> 2-(Methylthio)ethanesulfonate + H2O (R09098, EC 2.1.1.90). Catalysed by methanol---5-hydroxybenzimidazolylcobamide Co-methyltransferase: MCACP_22950.
  CO => Acetyl-CoA. Acetyl-CoA + Tetrahydrosarcinapterin <=> CoA + 5-Methyl-H4SPT + CO (R10219). Catalysed by acetyl-CoA decarbonylase/synthase, CODH/ACS complex subunit delta: acsD; acetyl-CoA decarbonylase/synthase, CODH/ACS complex subunit gamma: acsC.
  D-Ribose 5-phosphate <=> 5-Phospho-alpha-D-ribose 1-diphosphate. ATP + D-Ribose 5-phosphate <=> AMP + 5-Phospho-alpha-D-ribose 1-diphosphate (R01049, EC 2.7.6.1). Catalysed by ribose-phosphate pyrophosphokinase: prs (MCACP_01040).
  (Z)-But-2-ene-1,2,3-tricarboxylate <=> (2S,3R)-3-Hydroxybutane-1,2,3-tricarboxylate. (2S,3R)-3-Hydroxybutane-1,2,3-tricarboxylate <=> (Z)-But-2-ene-1,2,3-tricarboxylate + H2O (R04425, EC 4.2.1.99). Catalysed by aconitate hydratase A / 2-methylisocitrate dehydratase: leuC.
  D-Glyceraldehyde => D-Glycerate. D-Glyceraldehyde + H2O + Oxidized ferredoxin <=> D-Glycerate + H+ + Reduced ferredoxin (R08571, EC 1.2.7.5). Catalysed by aldehyde:ferredoxin oxidoreductase: ydhV_1 (MCACP_03540), MCACP_04660, ydhV_2 (MCACP_11320), ydhV_3 (MCACP_23920), MCACP_25810.
  Butanoyl-CoA => Crotonoyl-CoA. Butanoyl-CoA + FAD <=> FADH2 + Crotonoyl-CoA (R01175, EC 1.3.8.1). Catalysed by butyryl-CoA dehydrogenase: bcd_1, bcd_2.
  (S)-3-Hydroxybutanoyl-CoA <=> Acetoacetyl-CoA. (S)-3-Hydroxybutanoyl-CoA + NADP+ <=> Acetoacetyl-CoA + NADPH + H+ (R01976, EC 1.1.1.157). Catalysed by 3-hydroxybutyryl-CoA dehydrogenase: MCACP_25320.
  2-Oxoglutarate => Succinyl-CoA. 2-Oxoglutarate + CoA + NAD+ <=> Succinyl-CoA + CO2 + NADH + H+ (R08549, EC 1.2.1.105). Catalysed by dihydrolipoyl dehydrogenase: lpdG.
  alpha-D-Glucose 6-phosphate <=> beta-D-Fructose 6-phosphate (R02740, EC 5.3.1.9). Catalysed by glucose-6-phosphate isomerase, archaeal: pgiA_1, pgiA_2.
  L-Serine => Ammonia + Pyruvate. L-Serine <=> Pyruvate + Ammonia (R00220, EC 4.3.1.17). Catalysed by L-serine dehydratase: sdhA (MCACP_21390), sdhB (MCACP_21400), MCACP_23470.
  Ammonia => Carbamoyl phosphate. ATP + Ammonia + HCO3- <=> ADP + Carbamoyl phosphate + H2O (R00150, EC 2.7.2.2). Catalysed by carbamate kinase: arcC1_1 (MCACP_23800), arcC1_2 (MCACP_23830).
  Formylmethanofuran => Formate. Formylmethanofuran + H2O <=> Formate + Methanofuran (R08060, EC 1.2.7.12). Catalysed by formylmethanofuran dehydrogenase subunit E: MCACP_20430.
  Formate => CO2. Formate + NAD+ <=> H+ + CO2 + NADH (R00519, EC 1.17.1.9). Catalysed by formate dehydrogenase subunit gamma: fdoI (MCACP_04340).

Modules complete in this genome:
  Cysteine biosynthesis, serine => cysteine (M00021)
  Citrate cycle, first carbon oxidation, oxaloacetate => 2-oxoglutarate (M00010)
  Glycolysis, core module involving three-carbon compounds (M00002)
  PRPP biosynthesis, ribose-5P => PRPP (M00005)
  Glycolysis (Embden-Meyerhof pathway), glucose => pyruvate (M00001)
  Reductive acetyl-CoA pathway (Wood-Ljungdahl pathway) (M00377)
  Pentose phosphate pathway, non-oxidative phase, fructose-6P => ribose-5P (M00007)
  Glycine cleavage system (M00621)
  Phosphate acetyltransferase-acetate kinase pathway, acetyl-CoA => acetate (M00579)
  Pyruvate oxidation, pyruvate => acetyl-CoA (M00307)
